Lipopolysaccharide Biosynthesis / Recycling in Bibersteinia trehalosi USDA-ARS-USMARC-192
Subsystem of KBase model GCF_000347595.1, a genome-scale metabolic model of Bibersteinia trehalosi USDA-ARS-USMARC-192. It holds 10 reactions.
The model file names no subsystems; reactions are grouped by the subsystem or pathway that their identifiers have in BiGG, VMH, KEGG or MetaCyc, so a group may be only a fragment of its pathway.

1. LPS heptose kinase I (LPS core synthesis) (rxn08708_c0)
   ATP + heptosyl-heptosyl-kdo2-lipidA → ADP + 4 H+ + phospho-heptosyl-heptosyl-kdo2-lipidA  (cytosol)

2. heptosyltransferase III (LPS core synthesis) (rxn08712_c0)
   ADP-L-glycero-D-manno-heptose + phospho-heptosyl-heptosyl-kdo2-lipidA → ADP + heptosyl-phospho-heptosyl-heptosyl-kdo2-lipidA  (cytosol)

3. LPS heptose kinase II (LPS core synthesis) (rxn08709_c0)
   ATP + heptosyl-phospho-heptosyl-heptosyl-kdo2-lipidA → ADP + H+ + phospho-heptosyl-phospho-heptosyl-heptosyl-kdo2-lipidA  (cytosol)

4. 3-deoxy-D-manno-octulosonic acid transferase III (LPS core biosynthesis) (rxn08954_c0)
   CMP-KDO + phospho-heptosyl-phospho-heptosyl-heptosyl-kdo2-lipidA → CMP + H+ + kdo-phospho-heptosyl-phospho-heptosyl-heptosyl-kdo2-lipidA  (cytosol)

5. rhamnosyltransferase I (LPS core biosynthesis) (rxn09225_c0)
   4 H+ + dTDP-rhamnose + kdo-phospho-heptosyl-phospho-heptosyl-heptosyl-kdo2-lipidA → dTDP + inner core oligosaccharide lipid A  (cytosol)

6. glucosyltransferase I (LPS core synthesis) (rxn08618_c0)
   UDP-glucose + inner core oligosaccharide lipid A → UDP + 4 H+ + glucosyl-inner core oligosaccharide lipid A  (cytosol)

7. galactosyltransferase I (LPS core synthesis) (rxn08583_c0)
   UDP-glucose + glucosyl-inner core oligosaccharide lipid A → UDP + galactosyl-glucosyl-inner core oligosaccharide lipid A  (cytosol)

8. glucosyltransferase II (LPS core synthesis) (rxn08619_c0)
   UDP-glucose + galactosyl-glucosyl-inner core oligosaccharide lipid A → UDP + glucosyl-galactosyl-glucosyl-inner core oligosaccharide lipid A  (cytosol)

9. glucosyltransferase III (LPS core synthesis) (rxn08620_c0)
   UDP-glucose + glucosyl-galactosyl-glucosyl-inner core oligosaccharide lipid A → UDP + glucosyl-glucosyl-galactosyl-glucosyl-inner core oligosaccharide lipid A  (cytosol)

10. heptosyltransferase IV (LPS core synthesis) (rxn08713_c0)
   ADP-L-glycero-D-manno-heptose + glucosyl-glucosyl-galactosyl-glucosyl-inner core oligosaccharide lipid A → ADP + core oligosaccharide lipid A  (cytosol)